AGORA2 Staphylococcus aureus subsp aureus 71193: genome-scale metabolic model of Staphylococcus aureus subsp aureus 71193 (version 2.01)
AGORA2 reconstructs the metabolism of human-associated microbes: drafts from KBase/ModelSEED refined with the DEMETER pipeline (Heinken et al. 2023, PMID 36658342).

The model has 1393 reactions, 1160 metabolites and 826 genes. Metabolites by compartment: cytosol 997, extracellular space 163.

Subsystems (reactions, genes):
- Transport, extracellular: 185, 145
- Exchange/demand reaction: 180, 111
- Glycerophospholipid metabolism: 161, 22
- Fatty acid synthesis: 119, 10
- Cell wall biosynthesis: 74, 31
- Nucleotide interconversion: 67, 30
- Valine, leucine, and isoleucine metabolism: 34, 26
- Glycolysis/gluconeogenesis: 33, 33
- Ubiquinone and other terpenoid-quinone biosynthesis: 25, 9
- Arginine and proline metabolism: 24, 25
- Folate metabolism: 24, 18
- Pyrimidine synthesis: 23, 14
- Citric acid cycle: 22, 22
- Pyruvate metabolism: 22, 27
- Glycine, serine, alanine, and threonine metabolism: 22, 24
- Pentose phosphate pathway: 20, 19
- Methionine and cysteine metabolism: 19, 21
- Peptide metabolism: 18, 3
- Histidine metabolism: 17, 15
- Reactions with no subsystem: 15, 20
- Vitamin B2 metabolism: 14, 13
- Aminosugar metabolism: 13, 16
- Vitamin B12 metabolism: 11, 3
- CoA synthesis: 11, 10
- Purine synthesis: 11, 12
- Phenylalanine metabolism: 11, 12
- Purine catabolism: 10, 9
- Heme synthesis: 10, 10
- Pyrimidine catabolism: 10, 4
- NAD metabolism: 10, 8
- Galactose metabolism: 9, 6
- Tryptophan metabolism: 9, 14
- Fatty acid oxidation: 9, 8
- Thiamine metabolism: 9, 9
- Lysine metabolism: 8, 11
- Alanine and aspartate metabolism: 8, 8
- Glutamate metabolism: 7, 8
- Terpenoid backbone biosynthesis: 7, 5
- Glyoxylate and dicarboxylate metabolism: 7, 9
- Glutathione metabolism: 6, 4
- Urea cycle: 6, 7
- Fructose and mannose metabolism: 6, 5
- Propanoate metabolism: 5, 7
- Biotin metabolism: 5, 6
- Cholesterol metabolism: 5, 4
- Squalene and cholesterol synthesis: 5, 5
- Starch and sucrose metabolism: 5, 3
- Unassigned: 5, 4
- Beta-alanine metabolism: 4, 3
- Drug metabolism: 4, 3
- Butanoate metabolism: 4, 5
- Nucleotide salvage pathway: 4, 4
- Vitamin B6 metabolism: 3, 4
- Pentose and glucuronate interconversions: 3, 3
- Tetrahydrobiopterin metabolism: 3, 2
- Naphthalene degradation: 3, 1
- Inositol phosphate metabolism: 3, 1
- Tyrosine metabolism: 3, 5
- ROS detoxification: 3, 8
- Polycyclic aromatic hydrocarbon degradation: 2, 1
- Aminobenzoate degradation: 2, 2
- Methane metabolism: 2, 2
- Oxidative phosphorylation: 2, 5
- tRNA Charging: 2, 2
- Nitrogen metabolism: 2, 1
- Sulfur metabolism: 2, 4
- Benzoate degradation: 1, 1
- Miscellaneous: 1, 0
- Selenoamino acid metabolism: 1, 1
- Biosynthesis of siderophore group nonribosomal peptides: 1, 1
- Lipoate metabolism: 1, 2
- Others: 1, 1